Valine, leucine, and isoleucine metabolism in Streptococcus pneumoniae GA04672
Subsystem of AGORA2 Streptococcus pneumoniae GA04672, a genome-scale metabolic model of Streptococcus pneumoniae GA04672, version 2.01. It holds 22 reactions and 12 genes.

- (R)-2,3-Dihydroxy-3-methylbutanoate -> 3-methyl-2-oxobutanoate + Water in the cytosol. dihydroxy-acid dehydratase (2,3-dihydroxy-3-methylbutanoate) (EC 4.2.1.9), encoded by 1069627.3.2121.peg.
- 3-Carboxy-3-hydroxy-4-methylpentanoate + Coenzyme A + proton <-> 3-methyl-2-oxobutanoate + Acetyl-CoA + Water in the cytosol. 3-methyl-2-oxobutanoate synthase (EC 2.3.3.13, 4.1.3.12), encoded by 1069627.3.1204.peg or 1069627.3.1205.peg.
- 2-Oxoglutarate + L-valine <-> 3-methyl-2-oxobutanoate + L-glutamate in the cytosol. Valine Transaminase (EC 2.6.1.42, 2.6.1.6), encoded by 1069627.3.814_18.peg.
- 2-Oxoglutarate + L-isoleucine <-> 3-methyl-2-oxopentanoate + L-glutamate in the cytosol. Isoleucine Transaminase (EC 2.6.1.42), encoded by 1069627.3.814_18.peg.
- 3-methyl-2-oxopentanoate + Coenzyme A + Nicotinamide adenine dinucleotide -> 2-methylbutanoyl-CoA(4-) + Carbon dioxide + Nicotinamide adenine dinucleotide - reduced in the cytosol. 2-oxoisovalerate dehydrogenase (acylating; 3-methyl-2-oxopentanoate) (EC 1.2.1.25), no gene assigned.
- 2-Oxoglutarate + L-leucine <-> 4-methyl-2-oxopentanoate + L-glutamate in the cytosol. Leucine Transaminase (EC 2.6.1.42, 2.6.1.6, 2.6.1.67), encoded by 1069627.3.814_18.peg.
- 4-methyl-2-oxopentanoate + Coenzyme A + Nicotinamide adenine dinucleotide <-> Carbon dioxide + Isovaleryl-CoA + Nicotinamide adenine dinucleotide - reduced in the cytosol. 2-oxoisovalerate dehydrogenase (acylating; 4-methyl-2-oxopentaoate) (EC 1.2.1.25), no gene assigned.
- D-erythro-3-Methylmalate + Nicotinamide adenine dinucleotide -> 2-Oxobutanoate + Carbon dioxide + Nicotinamide adenine dinucleotide - reduced in the cytosol. (2R,3S)-3-methylmalate:NAD+ oxidoreductase, encoded by 1069627.3.1203.peg.
- 2-Oxobutanoate + Hydroxy ethyl Thiamin diphosphate <-> (S)-2-Aceto-2-hydroxybutanoate + Thiamine diphosphate in the cytosol. (S)-2-Aceto-2-hydroxybutanoate pyruvate-lyase (carboxylating) (EC 2.2.1.6), encoded by 1069627.3.424_6.peg or 1069627.3.425_7.peg.
- (S)-2-Aceto-2-hydroxybutanoate <-> (R)-3-Hydroxy-3-methyl-2-oxopentanoate in the cytosol. (S)-2-Aceto-2-hydroxybutanoate isomerase (EC 1.1.1.86, 5.4.99.3), encoded by CN26_RS05465.
- (R)-2,3-Dihydroxy-3-methylpentanoate + Nicotinamide adenine dinucleotide phosphate <-> (R)-3-Hydroxy-3-methyl-2-oxopentanoate + proton + Nicotinamide adenine dinucleotide phosphate - reduced in the cytosol. (R)-2,3-Dihydroxy-3-methylpentanoate:NADP+ oxidoreductase (EC 1.1.1.86), encoded by CN26_RS05465.
- (S)-2-Aceto-2-hydroxybutanoate + proton + Nicotinamide adenine dinucleotide phosphate - reduced <-> (R)-2,3-Dihydroxy-3-methylpentanoate + Nicotinamide adenine dinucleotide phosphate in the cytosol. ketol-acid reductoisomerase (2-Acetolactate) (EC 1.1.1.86), encoded by 1069627.3.426.peg.
- (R)-2,3-Dihydroxy-3-methylpentanoate -> 3-methyl-2-oxopentanoate + Water in the cytosol. Dihydroxy-acid dehydratase (2,3-dihydroxy-3-methylpentanoate) (EC 4.2.1.9), encoded by 1069627.3.2121.peg.
- proton + Pyruvate + Thiamine diphosphate -> Carbon dioxide + Hydroxy ethyl Thiamin diphosphate in the cytosol. pyruvatethiamin diphosphate acetaldehydetransferase (EC 2.2.1.6), encoded by CN26_RS05460 and CN26_RS05455.
- (S)-2-Acetolactate + Thiamine diphosphate <-> Hydroxy ethyl Thiamin diphosphate + Pyruvate in the cytosol. 2-Acetolactate pyruvate-lyase (carboxylating) (EC 2.2.1.6), encoded by 1069627.3.424_6.peg or 1069627.3.425_7.peg.
- 3-Carboxy-2-hydroxy-4-methylpentanoate + Nicotinamide adenine dinucleotide <-> 3-Carboxy-4-methyl-2-oxopentanoate + proton + Nicotinamide adenine dinucleotide - reduced in the cytosol. 3-isopropylmalate dehydrogenase (EC 1.1.1.85), encoded by 1069627.3.1203.peg.
- 3-Carboxy-4-methyl-2-oxopentanoate + proton -> 4-methyl-2-oxopentanoate + Carbon dioxide in the cytosol. 2-Oxo-4-methyl-3-carboxypentanoate decarboxylation (EC 1.1.1.85), no gene assigned.
- 3-Carboxy-2-hydroxy-4-methylpentanoate <-> 2-Isopropylmaleate + Water in the cytosol. 3-isopropylmalate dehydratase (EC 4.2.1.33), encoded by 1069627.3.1201_16.peg.
- 2-Isopropylmaleate + Water <-> 3-Carboxy-3-hydroxy-4-methylpentanoate in the cytosol. 2-isopropylmalate hydratase (EC 4.2.1.33), encoded by 1069627.3.1201_16.peg.
- (R)-2,3-Dihydroxy-3-methylbutanoate + Nicotinamide adenine dinucleotide phosphate <-> (S)-2-Acetolactate + proton + Nicotinamide adenine dinucleotide phosphate - reduced in the cytosol. ketol-acid reductoisomerase (2,3-dihydroxy-3-methylbutanoate) (EC 1.1.1.86), encoded by 1069627.3.426.peg.
- (S)-2-Acetolactate <-> 2-Oxo-3-hydroxyisovalerate in the cytosol. (S)-2-Acetolactate isomerase (EC 5.4.99.3, 1.1.1.86), encoded by 1069627.3.426.peg.
- (R)-2,3-Dihydroxy-3-methylbutanoate + Nicotinamide adenine dinucleotide phosphate <-> 2-Oxo-3-hydroxyisovalerate + proton + Nicotinamide adenine dinucleotide phosphate - reduced in the cytosol. ketol-acid reductoisomerase (2,3-dihydroxy-3-methylbutanoate) (EC 1.1.1.86), encoded by 1069627.3.426.peg.

Genes: CN26_RS05465, 1069627.3.1204.peg, 1069627.3.1205.peg, 1069627.3.424_6.peg, 1069627.3.425_7.peg, CN26_RS05460, CN26_RS05455, 1069627.3.426.peg, 1069627.3.2121.peg, 1069627.3.814_18.peg, 1069627.3.1203.peg, 1069627.3.1201_16.peg